One subsystem of KBase model GCF_000018205.1, a genome-scale metabolic model of Rickettsia akari str. Hartford: 3 reactions and 1 gene.
The model file names no subsystems; reactions are grouped by the subsystem or pathway that their identifiers have in BiGG, VMH, KEGG or MetaCyc, so a group may be only a fragment of its pathway.

reaction | equation | compartment | EC | gene rule | PMID
5,10-methylenetetrahydrofolate:NADP+ oxidoreductase | NADP + 5-10-Methylenetetrahydrofolate ⇌ NADPH + 5-10-Methenyltetrahydrofolate | cytosol | 1.5.1.5 | A1C_RS03115 | -
5,10-Methenyltetrahydrofolate 5-hydrolase(decyclizing) | H2O + 5-10-Methenyltetrahydrofolate ⇌ H+ + 10-Formyltetrahydrofolate | cytosol | 3.5.4.9 | A1C_RS03115 | -
5,6,7,8-Tetrahydrofolate:NADP+ oxidoreductase | NADPH + H+ + Dihydrofolate → NADP + Tetrahydrofolate | cytosol | 1.5.1.3 | - | -

Subsystem: One carbon pool by folate